Heme synthesis in an organism or community that the file does not name
Subsystem of Sporosarcina_sp_MAG_01_testmultiplegenomes (TheMEMOLab/SalmonMicrobialGenomeAtlas_SMGA), a genome-scale metabolic model of an organism or community that the file does not name. It holds 9 reactions and 11 genes.

- L-Glutamate 1-semialdehyde <-> 5-Amino-4-oxopentanoate in the cytosol. glutamate-1-semialdehyde aminotransferase (EC 5.4.3.8), encoded by Sporosarcina_sp._MAG_01__testmultiplegenomes.RAST.CDS.1560.
- 2 5-Amino-4-oxopentanoate -> 2 Water + proton + Porphobilinogen in the cytosol. Porphobilinogen Synthase (EC 4.2.1.24), encoded by Sporosarcina_sp._MAG_01__testmultiplegenomes.RAST.CDS.1561.
- Water + 4 Porphobilinogen -> Hydroxymethylbilane + 4 Ammonium in the cytosol. Hydroxymethylbilane Synthase (EC 2.5.1.61, 4.3.1.8), encoded by Sporosarcina_sp._MAG_01__testmultiplegenomes.RAST.CDS.1563.
- Hydroxymethylbilane -> Water + Uroporphyrinogen III in the cytosol. Uroporphyrinogen-Iii Synthase (EC 4.2.1.75), encoded by Sporosarcina_sp._MAG_01__testmultiplegenomes.RAST.CDS.1562.
- 4 proton + Uroporphyrinogen III -> 4 Carbon dioxide + Coproporphyrinogen III in the cytosol. Uroporphyrinogen Decarboxylase (Uroporphyrinogen Iii) (EC 4.1.1.37), encoded by Sporosarcina_sp._MAG_01__testmultiplegenomes.RAST.CDS.1713 or Sporosarcina_sp._MAG_01__testmultiplegenomes.RAST.CDS.1725.
- 3 O2 + 2 Protoporphyrinogen IX -> 6 Water + 2 Protoporphyrin in the cytosol. protoporphyrin hydrolase, encoded by Sporosarcina_sp._MAG_01__testmultiplegenomes.RAST.CDS.1715 or Sporosarcina_sp._MAG_01__testmultiplegenomes.RAST.CDS.1727.
- Fe2+ + Protoporphyrin -> 2 proton + Protoheme in the cytosol. Ferrochelatase, Cytosol, encoded by Sporosarcina_sp._MAG_01__testmultiplegenomes.RAST.CDS.2787.
- Farnesyl diphosphate + Water + Protoheme -> Heme O + Diphosphate in the cytosol. Heme O synthase (EC 2.5.1.-), encoded by Sporosarcina_sp._MAG_01__testmultiplegenomes.RAST.CDS.1643 or Sporosarcina_sp._MAG_01__testmultiplegenomes.RAST.CDS.1413.
- UroporphyrinogenI + 4 proton -> 4 Carbon dioxide + Coproporphyrinogen I in the cytosol. uroporphyrinogen decarboxylase (uroporphyrinogen I), encoded by Sporosarcina_sp._MAG_01__testmultiplegenomes.RAST.CDS.1725 or Sporosarcina_sp._MAG_01__testmultiplegenomes.RAST.CDS.1713.

Genes: Sporosarcina_sp._MAG_01__testmultiplegenomes.RAST.CDS.2787, Sporosarcina_sp._MAG_01__testmultiplegenomes.RAST.CDS.1560, Sporosarcina_sp._MAG_01__testmultiplegenomes.RAST.CDS.1643, Sporosarcina_sp._MAG_01__testmultiplegenomes.RAST.CDS.1413, Sporosarcina_sp._MAG_01__testmultiplegenomes.RAST.CDS.1563, Sporosarcina_sp._MAG_01__testmultiplegenomes.RAST.CDS.1561, Sporosarcina_sp._MAG_01__testmultiplegenomes.RAST.CDS.1715, Sporosarcina_sp._MAG_01__testmultiplegenomes.RAST.CDS.1727, Sporosarcina_sp._MAG_01__testmultiplegenomes.RAST.CDS.1562, Sporosarcina_sp._MAG_01__testmultiplegenomes.RAST.CDS.1713, Sporosarcina_sp._MAG_01__testmultiplegenomes.RAST.CDS.1725